Pathway: Cationic antimicrobial peptide (CAMP) resistance - Lactobacillus johnsonii FI9785
KEGG pathway ljf01503
Organism: Lactobacillus johnsonii FI9785 (Prokaryotes > Bacteria > Bacilli > Lactobacillus)
Derived from the reference map by orthology, which does not show that the pathway is active here.
Class: Human Diseases > Drug resistance: antimicrobial

Cationic antimicrobial peptides (CAMPs) play an important role in host defense against microbial infection and are key components of the innate immune response. These are found among all classes of life ranging from prokaryotes to humans. In addition to the natural peptides, thousands of synthetic variants have been produced. CAMPs weaken the integrity of the bacterial inner and outer membranes and subsequently kill bacterial cells. On the other hand, bacteria have developed a number of mechanisms against CAMPs. These resistance mechanisms include decreased affinity to CAMPs by substitution of anionic cell surface constituents with cationic molecules; biosynthesis and crosslinking of cell envelope components; external trapping mechanisms that bind or neutralize the CAMPs by direct secretion of proteins, or the release of CAMPs binding molecules from the host cell surface; membrane efflux pumps; and production of peptidases.

## Interactions and regulation (reference wiring, genes placed by orthology)
  Key: -> activation, -| inhibition, => induced expression, =| repressed expression, --- binding, -+- dissociation, ..> indirect effect, -/- lost interaction, ... state change.
  dltD --- dltB
  dltC --- D-Alanine

## Genes
  htrA (FI9785_127): HtrA-like serine protease [K04771; EC 3.4.21.107]
  dltA (FI9785_1734): D-alanine--poly(phosphoribitol) ligase, subunit 1 [K03367; EC 6.1.1.13]
  dltB (FI9785_1733): DltB protein involved in the biosynthesis of D-alanyl-lipoteichoic acid [K03739]
  dltC (FI9785_1732): D-alanine--poly(phosphoribitol) ligase, subunit 2 [K14188; EC 6.1.1.13]
  dltD (FI9785_1731): DltD protein involved in the biosynthesis of D-alanyl-lipoteichoic acid [K03740]
